AGORA2 Staphylococcus aureus subsp aureus 21310: Reactions with no subsystem
Organism: Staphylococcus aureus subsp aureus 21310
15 reactions and 20 genes.

1. ATP synthase (four protons for one ATP) (ATPS4), EC 3.6.3.14
   ADP [cytosol] + 4 proton [extracellular space] + hydrogenphosphate [cytosol] -> ATP [cytosol] + Water [cytosol] + 3 proton [cytosol]
   Genes: unknown gene and SA21310_RS12000 and SA21310_RS11995 and SA21310_RS12010 and unknown gene and SA21310_RS12005 and unknown genes and SA21310_RS12015

2. cytochrome oxidase bd (ubiquinol-8: 2 protons) (CYTBD), EC 1.10.3.14
   2 proton [cytosol] + 0.5 O2 [cytosol] + Ubiquinol-8 [cytosol] -> Water [cytosol] + 2 proton [extracellular space] + Ubiquinone-8 [cytosol]
   Genes: 904760.3.1140.peg or 904760.3.1141.peg

3. hydrogenase (ubiquinone-8: 2 protons) (HYD1), EC 1.12.99.6
   Hydrogen [cytosol] + 2 proton [cytosol] + Ubiquinone-8 [cytosol] -> 2 proton [extracellular space] + Ubiquinol-8 [cytosol]
   Genes: unknown genes and SA21310_RS09880 and unknown genes

4. NADH dehydrogenase (ubiquinone-8 ) (NADH5), EC 1.6.5.3
   proton + Nicotinamide adenine dinucleotide - reduced + Ubiquinone-8 -> Nicotinamide adenine dinucleotide + Ubiquinol-8  (cytosol)
   Genes: (SA21310_RS12415 or SA21310_RS12430) or SA21310_RS12830

5. Nitrate reductase (Ubiquinol-8) (NO3R1), EC 1.7.99.4
   2 proton [cytosol] + Nitrate [cytosol] + Ubiquinol-8 [cytosol] -> Water [cytosol] + 2 proton [extracellular space] + Nitrite [cytosol] + Ubiquinone-8 [cytosol]
   Genes: 904760.3.2218_1.peg or 904760.3.2219_2.peg or 904760.3.2220_4.peg or 904760.3.2221_3.peg

6. nitrite Reductase (NADH) (NTRIR2x), EC 1.7.1.15
   5 proton + 3 Nicotinamide adenine dinucleotide - reduced + Nitrite -> 2 Water + 3 Nicotinamide adenine dinucleotide + Ammonium  (cytosol)
   Genes: 904760.3.2215_49.peg

7. Nitrite reductase (NADP) (NTRIR2y), EC 1.7.1.4
   5 proton + 3 Nicotinamide adenine dinucleotide phosphate - reduced + Nitrite -> 2 Water + 3 Nicotinamide adenine dinucleotide phosphate + Ammonium  (cytosol)
   Genes: 904760.3.2215_49.peg

8. Cytochrome oxidase, proton pump (Menaquinol) (CYOmq), EC 1.10.3.12
   4 proton [cytosol] + Menaquinol 8 [cytosol] + 0.5 O2 [cytosol] -> Water [cytosol] + 4 proton [extracellular space] + Menaquinone 8 [cytosol]
   Genes: 904760.3.1112_10.peg or 904760.3.1113_9.peg or 904760.3.1114_11.peg or 904760.3.1115_12.peg

9. NADH dehydrogenase (menaquinone-8 & 0 protons) (NADH10), EC 1.6.5.3
   proton + Menaquinone 8 + Nicotinamide adenine dinucleotide - reduced -> Menaquinol 8 + Nicotinamide adenine dinucleotide  (cytosol)
   Genes: (SA21310_RS12415 or SA21310_RS12430) or SA21310_RS12830

10. cytochrome oxidase bd (menaquinol-8: 2 protons) (CYTBD2), EC 1.10.3.12
   2 proton [cytosol] + Menaquinol 8 [cytosol] + 0.5 O2 [cytosol] -> Water [cytosol] + 2 proton [extracellular space] + Menaquinone 8 [cytosol]
   Genes: 904760.3.1140.peg or 904760.3.1141.peg

11. bio1
   0.0079397 10-Formyltetrahydrofolate + 0.0079397 2-Demethylmenaquinone 8 + 0.0079397 5-Methyltetrahydrofolate + 0.0079397 acyl carrier protein + 0.0018061 Peptidoglycan polymer (n subunits) + 0.0079397 Adenosylcobalamin + 0.0018061 Anteisoheptadecanoyllipoteichoic acid (n=24), linked, unsubstituted + 0.0018061 Anteisoheptadecanoyllipoteichoic acid (n=24), linked, N-acetyl-D-glucosamine + 0.0018061 Anteisoheptadecanoyllipoteichoic acid (n=24), linked, D-alanine substituted + 0.0018061 Anteisoheptadecanoyllipoteichoic acid (n=24), linked, glucose substituted + 0.26756 L-alanine + 0.0079397 S-Adenosyl-L-methionine + 0.1934 L-arginine + 0.14833 L-asparagine + 0.14833 L-aspartate + 41.2914 ATP + 0.0079397 calcium(2+) + 0.0079397 Chloride + 0.0085871 cardiolipin (tetraoctadecanoyl, n-C18:0) + 0.0085871 cardiolipin (14-methyl-hexadecanoyl, anteiso-C17) + 0.0085871 cardiolipin (15-methyl-hexadecanoyl, iso-C17) + 0.0079397 Coenzyme A + 0.0079397 Co2+ + 0.026124 CTP + 0.0079397 Cu2+ + 0.056954 L-cysteine + 0.018089 dATP + 0.0087892 dCTP + 0.0087892 dGTP + DNA replication + 0.018089 dTTP + 0.0079397 Flavin adenine dinucleotide oxidized + 0.0079397 Fe2+ + 0.0079397 Fe3+ + 0.261 L-glutamine + 0.261 L-glutamate + 0.40933 Glycine + 0.0018061 glycerol teichoic acid (n=45), linked, unsubstituted + 0.0018061 glycerol teichoic acid (n=45), linked, D-ala substituted + 0.0018061 glycerol teichoic acid (n=45), linked, glucose substituted + 0.0079397 Reduced glutathione + 0.042403 GTP + 41.257 proton + 0.081948 L-histidine + 0.0018061 Isoheptadecanoyllipoteichoic acid (n=24), linked, unsubstituted + 0.0018061 Isoheptadecanoyllipoteichoic acid (n=24), linked, N-acetyl-D-glucosamine + 0.0018061 Isoheptadecanoyllipoteichoic acid (n=24), linked, D-alanine substituted + 0.0018061 Isoheptadecanoyllipoteichoic acid (n=24), linked, glucose substituted + 0.27043 L-isoleucine + 0.0079397 potassium + 0.34746 L-leucine + 0.3237 L-lysine + 0.1135 L-methionine + 0.0079397 magnesium + 0.0079397 Mn2+ + 0.0079397 Menaquinone 8 + 0.0079397 Nicotinamide adenine dinucleotide + 0.0079397 Nicotinamide adenine dinucleotide phosphate + 0.0085871 phosphatidylethanolamine (dioctadecanoyl, n-C18:0) + 0.0085871 Phosphatidylethanolamine (14-methyl-hexadecanoyl, anteiso-C17) + 0.0085871 Phosphatidylethanolamine (15-methyl-hexadecanoyl, iso-C17) + 0.0085871 Phosphatidylglycerol (dioctadecanoyl, n-C18:0) + 0.0085871 Phosphatidylglycerol (14-methyl-hexadecanoyl, anteiso-C17) + 0.0085871 Phosphatidylglycerol (15-methyl-hexadecanoyl, iso-C17) + 0.17619 L-phenylalanine + 0.0079397 Protoheme + 0.16103 L-proline + Protein biosynthesis + 0.0079397 Putrescine + 0.0079397 Pyridoxal 5-phosphate + 0.0079397 Ubiquinone-8 + 0.0079397 Riboflavin + RNA transcription + 0.21675 L-serine + 0.0079397 Siroheme + 0.0079397 sulfate + 0.0079397 Spermidine + 0.0018061 Stearoyllipoteichoic acid (n=24), linked, unsubstituted + 0.0018061 Stearoyllipoteichoic acid (n=24), linked, N-acetyl-D-glucosamine + 0.0018061 Stearoyllipoteichoic acid (n=24), linked, D-alanine substituted + 0.0018061 Stearoyllipoteichoic acid (n=24), linked, glucose substituted + 0.0018061 minor teichoic acid (acetylgalactosamine glucose phosphate, n=30) + 0.001806 teichuronic acid (GlcA + GalNac, 45 repeating unit) + 0.0079397 5,6,7,8-Tetrahydrofolate + 0.0079397 Thiamine diphosphate + 0.18684 L-threonine + 0.054496 L-tryptophan + 0.11104 L-tyrosine + 0.0018061 Undecaprenyl diphosphate + 0.001806 UDP-D-glucuronate + 0.028225 UTP + 0.30772 L-valine + 0.0079397 Zinc -> 0.0072242 Peptidoglycan polymer (n-1 subunits) + 41.257 ADP + 0.0079397 apoprotein + Produced biomass + 0.0079397 Cobinamide + 0.0079397 5,6-Dimethylbenzimidazole + 45.354 Water + 41.2491 hydrogenphosphate + 0.1849 Diphosphate  (cytosol)

12. Nitrate reductase (Menaquinol-8) (NO3R2), EC 1.7.99.4
   2 proton [cytosol] + Menaquinol 8 [cytosol] + Nitrate [cytosol] -> Water [cytosol] + 2 proton [extracellular space] + Menaquinone 8 [cytosol] + Nitrite [cytosol]
   Genes: 904760.3.2218_1.peg or 904760.3.2219_2.peg or 904760.3.2220_4.peg or 904760.3.2221_3.peg

13. Trimethylamine N-oxide reductase (menaquinol 8) (TMAOR1), EC 1.6.6.9
   proton + Menaquinol 8 + Trimethylamine N-oxide -> Water + Menaquinone 8 + trimethylamine  (cytosol)

14. NADH dehydrogenase (demethylmenaquinone-8 & 0 protons) (NADH9), EC 1.6.5.3
   2-Demethylmenaquinone 8 + proton + Nicotinamide adenine dinucleotide - reduced -> 2-Demethylmenaquinol 8 + Nicotinamide adenine dinucleotide  (cytosol)
   Genes: (SA21310_RS12415 or SA21310_RS12430) or SA21310_RS12830

15. Trimethylamine N-oxide reductase (demethylmenaquinol 8) (TMAOR2), EC 1.6.6.9
   2-Demethylmenaquinol 8 + proton + Trimethylamine N-oxide -> 2-Demethylmenaquinone 8 + Water + trimethylamine  (cytosol)